A KEGG organism pathway
Organism: Gimesia algae (Prokaryotes > Bacteria > Planctomycetota > Gimesia)
The steps and any description are KEGG's general ones. This genome's genes are matched to them by orthology.
Only part of this genome's gene assignments is listed here. (part 2 of 5)

## Reaction sequence 13
3) Quinolinate <=> Nicotinate D-ribonucleotide. Nicotinate D-ribonucleotide + Diphosphate + CO2 <=> Quinolinate + 5-Phospho-alpha-D-ribose 1-diphosphate (R03348, EC 2.4.2.19). Catalysed by nicotinate-nucleotide pyrophosphorylase (carboxylating): nadC (Pan161_28310).
4) Nicotinate D-ribonucleotide <=> Deamino-NAD+. ATP + Nicotinate D-ribonucleotide <=> Diphosphate + Deamino-NAD+ (R03005, EC 2.7.7.18). Catalysed by nicotinate-nucleotide adenylyltransferase: nadD (Pan161_45200).
5) Deamino-NAD+ <=> NAD+. ATP + Deamino-NAD+ + Ammonia <=> AMP + Diphosphate + NAD+ (R00189, EC 6.3.1.5). Catalysed by NAD+ synthase: nadE_3 (Pan161_48180). Alternatively: ATP + Deamino-NAD+ + L-Glutamine + H2O <=> AMP + Diphosphate + NAD+ + L-Glutamate (R00257, EC 6.3.5.1). Catalysed by NAD+ synthase (glutamine-hydrolysing): nadE_1 (Pan161_30650), nadE_2 (Pan161_46830).

## Reaction sequence 14
1) IMP <=> Xanthosine 5'-phosphate. IMP + NAD+ + H2O <=> Xanthosine 5'-phosphate + NADH + H+ (R01130, EC 1.1.1.205). Catalysed by IMP dehydrogenase: guaB (Pan161_59210).
2) Xanthosine 5'-phosphate <=> GMP. ATP + Xanthosine 5'-phosphate + Ammonia <=> AMP + Diphosphate + GMP (R01230, EC 6.3.5.2). Catalysed by GMP synthase (glutamine-hydrolysing): guaA_1 (Pan161_45570). Alternatively: ATP + Xanthosine 5'-phosphate + L-Glutamine + H2O <=> AMP + Diphosphate + GMP + L-Glutamate (R01231, EC 6.3.5.2). Catalysed by GMP synthase (glutamine-hydrolysing): guaA_1.
3) GMP <=> GDP. ATP + GMP <=> ADP + GDP (R00332, EC 2.7.4.8). Catalysed by guanylate kinase: gmk (Pan161_13920).
4) GDP <=> GTP. ATP + GDP <=> ADP + GTP (R00330, EC 2.7.4.6). Catalysed by nucleoside-diphosphate kinase: ndk.

## Reaction sequence 15
1) UMP <=> UDP. ATP + UMP <=> ADP + UDP (R00158, EC 2.7.4.22). Catalysed by uridylate kinase: pyrH_1 (Pan161_36810).
2) UDP <=> UTP. ATP + UDP <=> ADP + UTP (R00156, EC 2.7.4.6). Catalysed by nucleoside-diphosphate kinase: ndk.
3) UTP <=> CTP. ATP + UTP + Ammonia <=> ADP + Orthophosphate + CTP (R00571, EC 6.3.4.2). Catalysed by CTP synthase: pyrG (Pan161_35940). Alternatively: ATP + UTP + L-Glutamine + H2O <=> ADP + Orthophosphate + CTP + L-Glutamate (R00573, EC 6.3.4.2). Catalysed by CTP synthase: pyrG.
4) CTP <=> CDP. ATP + CDP <=> ADP + CTP (R00570, EC 2.7.4.6). Catalysed by nucleoside-diphosphate kinase: ndk.

## Reaction sequence 16
1) L-Aspartate <=> 4-Phospho-L-aspartate. Reaction R00480 (lysC, yclM), as in step 1 of reaction sequence 6.
2) 4-Phospho-L-aspartate <=> L-Aspartate 4-semialdehyde. Reaction R02291 (asd), as in step 2 of reaction sequence 6.
3) L-Aspartate 4-semialdehyde <=> L-2,4-Diaminobutanoate. L-Glutamate + L-Aspartate 4-semialdehyde <=> 2-Oxoglutarate + L-2,4-Diaminobutanoate (R06977, EC 2.6.1.76). Catalysed by diaminobutyrate-2-oxoglutarate transaminase: ectB (Pan161_46700).
4) L-2,4-Diaminobutanoate <=> N(gamma)-Acetyldiaminobutyrate. L-2,4-Diaminobutanoate + Acetyl-CoA <=> N(gamma)-Acetyldiaminobutyrate + CoA (R06978, EC 2.3.1.178). Catalysed by L-2,4-diaminobutyric acid acetyltransferase: ectA (Pan161_46690).
5) N(gamma)-Acetyldiaminobutyrate <=> Ectoine. N(gamma)-Acetyldiaminobutyrate <=> H2O + Ectoine (R06979, EC 4.2.1.108). Catalysed by L-ectoine synthase: ectC (Pan161_46710).

## Reaction sequence 17
1) Oxaloacetate + Acetyl-CoA <=> Citrate. Citrate + CoA <=> Acetyl-CoA + H2O + Oxaloacetate (R00351, EC 2.3.3.1, 2.3.3.5). Catalysed by citrate synthase: citZ_2 (Pan161_55470); 2-methylcitrate synthase: prpC, citZ_1.
2) Citrate <=> Isocitrate. Citrate <=> cis-Aconitate + H2O (R01325, EC 4.2.1.3). Catalysed by aconitate hydratase A / 2-methylisocitrate dehydratase: acn. Then: Isocitrate <=> cis-Aconitate + H2O (R01900, EC 4.2.1.3). Catalysed by aconitate hydratase A / 2-methylisocitrate dehydratase: acn. Alternatively: Citrate <=> Isocitrate (R01324, EC 4.2.1.3). Catalysed by aconitate hydratase A / 2-methylisocitrate dehydratase: acn.
3) Isocitrate <=> 2-Oxoglutarate. Isocitrate + NAD+ <=> 2-Oxoglutarate + CO2 + NADH + H+ (R00709, EC 1.1.1.41). Catalysed by isocitrate dehydrogenase (NAD+): icd (Pan161_62070).

## Reaction sequence 18
1) Pimeloyl-[acyl-carrier protein] <=> 8-Amino-7-oxononanoate. Pimeloyl-[acyl-carrier protein] + L-Alanine <=> 8-Amino-7-oxononanoate + Acyl-carrier protein + CO2 (R10124, EC 2.3.1.47). Catalysed by 8-amino-7-oxononanoate synthase: bioF (Pan161_10690).
2) New starting compound: Pimeloyl-CoA <=> 8-Amino-7-oxononanoate. Pimeloyl-CoA + L-Alanine <=> 8-Amino-7-oxononanoate + CoA + CO2 (R03210, EC 2.3.1.47). Catalysed by 8-amino-7-oxononanoate synthase: bioF.
3) 8-Amino-7-oxononanoate <=> 7,8-Diaminononanoate. S-Adenosyl-L-methionine + 8-Amino-7-oxononanoate <=> S-Adenosyl-4-methylthio-2-oxobutanoate + 7,8-Diaminononanoate (R03231, EC 2.6.1.62). Catalysed by adenosylmethionine---8-amino-7-oxononanoate aminotransferase: bioK (Pan161_37170).
4) 7,8-Diaminononanoate <=> Dethiobiotin. ATP + 7,8-Diaminononanoate + CO2 <=> ADP + Orthophosphate + Dethiobiotin (R03182, EC 6.3.3.3). Catalysed by dethiobiotin synthetase: bioD1 (Pan161_56610).
5) Dethiobiotin <=> Biotin. Dethiobiotin + Sulfur donor + 2 S-Adenosyl-L-methionine + 2 e- + 2 H+ <=> Biotin + 2 L-Methionine + 2 5'-Deoxyadenosine (R01078, EC 2.8.1.6). Catalysed by biotin synthase: bioB (Pan161_10510).

## Reaction sequence 19
1) IMP <=> N6-(1,2-Dicarboxyethyl)-AMP. GTP + IMP + L-Aspartate <=> GDP + Orthophosphate + N6-(1,2-Dicarboxyethyl)-AMP (R01135, EC 6.3.4.4). Catalysed by adenylosuccinate synthase: purA (Pan161_21830).
2) N6-(1,2-Dicarboxyethyl)-AMP <=> AMP. N6-(1,2-Dicarboxyethyl)-AMP <=> Fumarate + AMP (R01083, EC 4.3.2.2). Catalysed by adenylosuccinate lyase: purB.
3) AMP <=> ADP. ATP + AMP <=> 2 ADP (R00127, EC 2.7.4.3). Catalysed by adenylate kinase: adk_2 (Pan161_48210).
4) ADP <=> ATP. ATP + NDP <=> ADP + Nucleoside triphosphate (R00331, EC 2.7.4.6). Catalysed by nucleoside-diphosphate kinase: ndk.

## Reaction sequence 20
1) Tetrahydrofolate <=> 5,10-Methylenetetrahydrofolate. 5,10-Methylenetetrahydrofolate + Glycine + H2O <=> Tetrahydrofolate + L-Serine (R00945, EC 2.1.2.1). Catalysed by glycine hydroxymethyltransferase: glyA (Pan161_12270).
2) 5,10-Methylenetetrahydrofolate <=> 5,10-Methenyltetrahydrofolate. 5,10-Methylenetetrahydrofolate + NADP+ <=> 5,10-Methenyltetrahydrofolate + NADPH (R01220, EC 1.5.1.5). Catalysed by methylenetetrahydrofolate/methylenetetrahydromethanopterin dehydrogenase (NADP+): mtdA (Pan161_24110); methylenetetrahydrofolate dehydrogenase (NADP+) / methenyltetrahydrofolate cyclohydrolase: folD (Pan161_40940).
3) 5,10-Methenyltetrahydrofolate <=> 10-Formyltetrahydrofolate. 5,10-Methenyltetrahydrofolate + H2O <=> 10-Formyltetrahydrofolate + H+ (R01655, EC 3.5.4.9). Catalysed by methylenetetrahydrofolate dehydrogenase (NADP+) / methenyltetrahydrofolate cyclohydrolase: folD.
4) 10-Formyltetrahydrofolate <=> Tetrahydrofolate. Tetrahydrofolate + Formate + ATP <=> ADP + Orthophosphate + 10-Formyltetrahydrofolate (R00943, EC 6.3.4.3). Catalysed by formate--tetrahydrofolate ligase: fhs (Pan161_49580).

## Reaction sequence 21
1) Sulfate <=> Adenylyl sulfate. ATP + Sulfate <=> Diphosphate + Adenylyl sulfate (R00529, EC 2.7.7.4). Catalysed by sulfate adenylyltransferase: sat (Pan161_36080).
2) Adenylyl sulfate <=> 3'-Phosphoadenylyl sulfate. ATP + Adenylyl sulfate <=> ADP + 3'-Phosphoadenylyl sulfate (R00509, EC 2.7.1.25). Catalysed by adenylylsulfate kinase: cysC (Pan161_47400).
3) 3'-Phosphoadenylyl sulfate <=> Sulfite. Thioredoxin + 3'-Phosphoadenylyl sulfate <=> Thioredoxin disulfide + Sulfite + Adenosine 3',5'-bisphosphate (R02021, EC 1.8.4.8). Catalysed by phosphoadenosine phosphosulfate reductase: cysH (Pan161_41100).
4) Sulfite <=> Hydrogen sulfide. Hydrogen sulfide + 6 Oxidized ferredoxin + 3 H2O <=> Sulfite + 6 Reduced ferredoxin + 6 H+ (R00859, EC 1.8.7.1). Catalysed by sulfite reductase (ferredoxin): sir (Pan161_40960).

## Reaction sequence 22
1) 3-Methyl-2-oxobutanoic acid + Acetyl-CoA <=> alpha-Isopropylmalate. alpha-Isopropylmalate + CoA <=> Acetyl-CoA + 3-Methyl-2-oxobutanoic acid + H2O (R01213, EC 2.3.3.13). Catalysed by 2-isopropylmalate synthase: leuA_1 (Pan161_13970), leuA_2 (Pan161_37960), leuA_3 (Pan161_40970).
2) alpha-Isopropylmalate => (2R,3S)-3-Isopropylmalate. alpha-Isopropylmalate <=> 2-Isopropylmaleate + H2O (R03968, EC 4.2.1.33). Catalysed by 3-isopropylmalate/(R)-2-methylmalate dehydratase large subunit: leuC (Pan161_32680); 3-isopropylmalate/(R)-2-methylmalate dehydratase small subunit: leuD1 (Pan161_32690). Then: (2R,3S)-3-Isopropylmalate <=> 2-Isopropylmaleate + H2O (R04001, EC 4.2.1.33). Catalysed by 3-isopropylmalate/(R)-2-methylmalate dehydratase large subunit: leuC; 3-isopropylmalate/(R)-2-methylmalate dehydratase small subunit: leuD1.
3) (2R,3S)-3-Isopropylmalate <=> 4-Methyl-2-oxopentanoate. (2R,3S)-3-Isopropylmalate + NAD+ <=> (2S)-2-Isopropyl-3-oxosuccinate + NADH + H+ (R04426, EC 1.1.1.85). Catalysed by 3-isopropylmalate dehydrogenase: leuB (Pan161_05150). Then: 4-Methyl-2-oxopentanoate + CO2 <=> (2S)-2-Isopropyl-3-oxosuccinate (R01652). Non-enzymatic.

## Reaction sequence 23
1) Octanoyl-[acp] <=> [Lipoyl-carrier protein E2]-N6-octanoyl-L-lysine. Octanoyl-[acp] + Lipoyl-carrier protein E2 <=> [Lipoyl-carrier protein E2]-N6-octanoyl-L-lysine + Acyl-carrier protein (R12427, EC 2.3.1.181). Catalysed by lipoyl(octanoyl) transferase: lipB (Pan161_43660).
2) [Lipoyl-carrier protein E2]-N6-octanoyl-L-lysine <=> Enzyme N6-(dihydrolipoyl)lysine. [Lipoyl-carrier protein E2]-N6-octanoyl-L-lysine + [Fe-S] cluster scaffold protein carrying a [4Fe-4S]2+ cluster + 2 S-Adenosyl-L-methionine + 2 Reduced [2Fe-2S] ferredoxin + 8 H+ <=> Enzyme N6-(dihydrolipoyl)lysine + [Fe-S] cluster scaffold protein + 2 Hydrogen sulfide + 4 Fe2+ + 2 L-Methionine + 2 5'-Deoxyadenosine + 2 Oxidized [2Fe-2S] ferredoxin (R12423, EC 2.8.1.8). Catalysed by lipoyl synthase: lipA (Pan161_43670).
3) From the substrate of step 1: Octanoyl-[acp] <=> [Glycine cleavage system H]-N6-octanoyl-L-lysine. Octanoyl-[acp] + Glycine cleavage system H <=> [Glycine cleavage system H]-N6-octanoyl-L-lysine + Acyl-carrier protein (R12428, EC 2.3.1.181). Catalysed by lipoyl(octanoyl) transferase: lipB; lipoyl(octanoyl) transferase: lipM (Pan161_23090).
4) [Glycine cleavage system H]-N6-octanoyl-L-lysine <=> Dihydrolipoylprotein. [Glycine cleavage system H]-N6-octanoyl-L-lysine + [Fe-S] cluster scaffold protein carrying a [4Fe-4S]2+ cluster + 2 S-Adenosyl-L-methionine + 2 Reduced [2Fe-2S] ferredoxin + 8 H+ <=> Dihydrolipoylprotein + [Fe-S] cluster scaffold protein + 2 Hydrogen sulfide + 4 Fe2+ + 2 L-Methionine + 2 5'-Deoxyadenosine + 2 Oxidized [2Fe-2S] ferredoxin (R12424, EC 2.8.1.8). Catalysed by lipoyl synthase: lipA.

## Reaction sequence 24 (genes listed for only part of it)
1) Ammonia <=> L-Glutamine. ATP + L-Glutamate + Ammonia <=> ADP + Orthophosphate + L-Glutamine (R00253, EC 6.3.1.2). Catalysed by glutamine synthetase: glnA_1 (Pan161_27460), glnA_2 (Pan161_29240), glnA_3 (Pan161_41130).
2) L-Glutamine <=> Carbamoyl phosphate. 2 ATP + L-Glutamine + HCO3- + H2O <=> 2 ADP + Orthophosphate + L-Glutamate + Carbamoyl phosphate (R00575, EC 6.3.5.5). Catalysed by carbamoyl-phosphate synthase large subunit: carB (Pan161_58270); carbamoyl-phosphate synthase small subunit: carA (Pan161_21760).
3) Carbamoyl phosphate <=> L-Citrulline. Carbamoyl phosphate + L-Ornithine <=> Orthophosphate + L-Citrulline (R01398, EC 2.1.3.3). Catalysed by ornithine carbamoyltransferase: argF (Pan161_44760).
4) L-Citrulline <=> N-(L-Arginino)succinate. ATP + L-Citrulline + L-Aspartate <=> AMP + Diphosphate + N-(L-Arginino)succinate (R01954, EC 6.3.4.5). Catalysed by argininosuccinate synthase: argG (Pan161_30550).
5) N-(L-Arginino)succinate <=> L-Arginine. Reaction R01086.
6) L-Arginine <=> CO2 + Ammonia. Reaction R13308.

## Reaction sequence 25
1) L-Glutamate <=> L-Glutamyl 5-phosphate. ATP + L-Glutamate <=> ADP + L-Glutamyl 5-phosphate (R00239, EC 2.7.2.11). Catalysed by glutamate 5-kinase: proB (Pan161_55120).
2) L-Glutamyl 5-phosphate <=> L-Glutamate 5-semialdehyde. L-Glutamate 5-semialdehyde + Orthophosphate + NADP+ <=> L-Glutamyl 5-phosphate + NADPH + H+ (R03313, EC 1.2.1.41). Catalysed by glutamate-5-semialdehyde dehydrogenase: proA_1 (Pan161_22240).
3) L-Glutamate 5-semialdehyde <=> (S)-1-Pyrroline-5-carboxylate. L-Glutamate 5-semialdehyde <=> (S)-1-Pyrroline-5-carboxylate + H2O (R03314). Non-enzymatic.
4) (S)-1-Pyrroline-5-carboxylate <=> L-Proline. L-Proline + NADP+ <=> (S)-1-Pyrroline-5-carboxylate + NADPH + H+ (R01251, EC 1.5.1.2). Catalysed by pyrroline-5-carboxylate reductase: proC (Pan161_30060).

## Reaction sequence 26
1) Pyruvate + Thiamin diphosphate => 2-(alpha-Hydroxyethyl)thiamine diphosphate. Pyruvate + Thiamin diphosphate <=> 2-(alpha-Hydroxyethyl)thiamine diphosphate + CO2 (R00014, EC 1.2.4.1, 2.2.1.6, 4.1.1.1). Catalysed by pyruvate dehydrogenase E1 component subunit alpha: acoA (Pan161_53030); pyruvate dehydrogenase E1 component subunit beta: pdhB (Pan161_53020); pyruvate dehydrogenase E1 component: aceE (Pan161_37130); pyruvate decarboxylase: pdc (Pan161_51810); acetolactate synthase I/II/III large subunit: ilvG; acetolactate synthase I/III small subunit: ilvH.
2) 2-(alpha-Hydroxyethyl)thiamine diphosphate + Enzyme N6-(lipoyl)lysine <=> [Dihydrolipoyllysine-residue acetyltransferase] S-acetyldihydrolipoyllysine + Thiamin diphosphate (R03270, EC 1.2.4.1). Catalysed by pyruvate dehydrogenase E1 component subunit alpha: acoA; pyruvate dehydrogenase E1 component subunit beta: pdhB; pyruvate dehydrogenase E1 component: aceE.
3) [Dihydrolipoyllysine-residue acetyltransferase] S-acetyldihydrolipoyllysine => Acetyl-CoA + Enzyme N6-(dihydrolipoyl)lysine. Acetyl-CoA + Enzyme N6-(dihydrolipoyl)lysine <=> CoA + [Dihydrolipoyllysine-residue acetyltransferase] S-acetyldihydrolipoyllysine (R02569, EC 2.3.1.12). Catalysed by pyruvate dehydrogenase E2 component (dihydrolipoyllysine-residue acetyltransferase): aceF (Pan161_37140), pdhC (Pan161_53010).
* Alternative to steps 1-3: Pyruvate <=> Acetyl-CoA. Pyruvate + CoA + NAD+ <=> Acetyl-CoA + CO2 + NADH + H+ (R00209, EC 1.2.1.104). Catalysed by pyruvate dehydrogenase E1 component subunit alpha: acoA; pyruvate dehydrogenase E1 component subunit beta: pdhB; pyruvate dehydrogenase E1 component: aceE; dihydrolipoyl dehydrogenase: lpdA, lpd_2; pyruvate dehydrogenase E2 component (dihydrolipoyllysine-residue acetyltransferase): aceF, pdhC. Alternatively: 2 Reduced ferredoxin + Acetyl-CoA + CO2 + 2 H+ <=> 2 Oxidized ferredoxin + Pyruvate + CoA (R01196, EC 1.2.7.11). Catalysed by 2-oxoglutarate/2-oxoacid ferredoxin oxidoreductase subunit alpha: korA; 2-oxoglutarate/2-oxoacid ferredoxin oxidoreductase subunit beta: korB.
4) Enzyme N6-(dihydrolipoyl)lysine <=> Enzyme N6-(lipoyl)lysine. Reaction R07618 (lpdA, lpd_2), as in step 3 of reaction sequence 12.

## Reaction sequence 27 (genes listed for only part of it)
1) D-Glucose 1-phosphate <=> dTDP-glucose. dTTP + D-Glucose 1-phosphate <=> Diphosphate + dTDP-glucose (R02328, EC 2.7.7.24). Catalysed by glucose-1-phosphate thymidylyltransferase: rmlA (Pan161_47010).
2) dTDP-glucose <=> dTDP-4-oxo-6-deoxy-D-glucose. dTDP-glucose <=> dTDP-4-oxo-6-deoxy-D-glucose + H2O (R06513, EC 4.2.1.46). Catalysed by dTDP-glucose 4,6-dehydratase: rfbB_1 (Pan161_09920).
3) dTDP-4-oxo-6-deoxy-D-glucose <=> dTDP-4-dehydro-beta-L-rhamnose (R06514, EC 5.1.3.13). Catalysed by dTDP-4-dehydrorhamnose 3,5-epimerase: rmlC (Pan161_37780).
4) dTDP-4-dehydro-beta-L-rhamnose <=> dTDP-L-rhamnose. Reaction R02777.

## Reaction sequence 28 (genes listed for only part of it)
1) D-Glucose 1-phosphate <=> UDP-glucose. Reaction R00289.
2) UDP-glucose <=> Amylose. Reaction R00292.
3) From the substrate of step 1: D-Glucose 1-phosphate <=> ADP-glucose. ATP + D-Glucose 1-phosphate <=> Diphosphate + ADP-glucose (R00948, EC 2.7.7.27). Catalysed by glucose-1-phosphate adenylyltransferase: glgC_1 (Pan161_44190), glgC_2 (Pan161_48420).
4) ADP-glucose <=> Amylose. ADP-glucose + Amylose <=> ADP + Amylose (R02421, EC 2.4.1.21). Catalysed by starch synthase: glgA_1 (Pan161_44090).
5) Amylose <=> Starch (R02110, EC 2.4.1.18). Catalysed by 1,4-alpha-glucan branching enzyme: glgB (Pan161_11150).

## Reaction sequence 29
1) D-Fructose 6-phosphate <=> D-Mannose 6-phosphate. D-Mannose 6-phosphate <=> D-Fructose 6-phosphate (R00772, EC 5.3.1.8). Catalysed by mannose-6-phosphate isomerase: yvyI (Pan161_13230).
2) D-Mannose 6-phosphate <=> D-Mannose 1-phosphate (R01818, EC 5.4.2.8). Catalysed by phosphomannomutase: algC_1 (Pan161_06060).
3) D-Mannose 1-phosphate <=> GDP-mannose. GTP + D-Mannose 1-phosphate <=> Diphosphate + GDP-mannose (R00885, EC 2.7.7.13). Catalysed by mannose-1-phosphate guanylyltransferase: manC (Pan161_36760).

## Reaction sequence 30
1) L-Serine <=> O-Acetyl-L-serine. L-Serine + Acetyl-CoA <=> O-Acetyl-L-serine + CoA (R00586, EC 2.3.1.30). Catalysed by serine O-acetyltransferase: cysE_1 (Pan161_33790), cysE_2 (Pan161_56580).
2) O-Acetyl-L-serine + Hydrogen sulfide <=> L-Cysteine. O-Acetyl-L-serine + Hydrogen sulfide <=> L-Cysteine + Acetate (R00897, EC 2.5.1.47). Catalysed by cysteine synthase: cysK (Pan161_61190).

## Reaction sequence 31
1) Acetyl-CoA <=> Acetyl phosphate. Acetyl-CoA + Orthophosphate <=> CoA + Acetyl phosphate (R00230, EC 2.3.1.8). Catalysed by putative phosphotransacetylase: pduL (Pan161_51110).
2) Acetyl phosphate <=> Acetate. ATP + Acetate <=> ADP + Acetyl phosphate (R00315, EC 2.7.2.1). Catalysed by acetate kinase: ackA_1 (Pan161_51140), ackA_2 (Pan161_52990).

## Reaction sequence 32
1) L-Proline <=> (S)-1-Pyrroline-5-carboxylate. L-Proline + Quinone <=> (S)-1-Pyrroline-5-carboxylate + Hydroquinone (R01253, EC 1.5.5.2). Catalysed by RHH-type transcriptional regulator, proline utilization regulon repressor / proline dehydrogenase / delta 1-pyrroline-5-carboxylate dehydrogenase: rocA1 (Pan161_21910).
2) (S)-1-Pyrroline-5-carboxylate <=> L-Glutamate 5-semialdehyde. L-Glutamate 5-semialdehyde <=> (S)-1-Pyrroline-5-carboxylate + H2O (R03314). Non-enzymatic.
3) L-Glutamate 5-semialdehyde <=> L-Glutamate. L-Glutamate 5-semialdehyde + NADP+ + H2O <=> L-Glutamate + NADPH + H+ (R13148, EC 1.2.1.88). Catalysed by RHH-type transcriptional regulator, proline utilization regulon repressor / proline dehydrogenase / delta 1-pyrroline-5-carboxylate dehydrogenase: rocA1.

## Reaction sequence 33 (genes listed for only part of it)
1) Acetyl-CoA <=> Pyruvate. Reaction R01196 (korA, korB), as in the alternative to steps 1-3 of reaction sequence 26.
2) Pyruvate <=> Phosphoenolpyruvate. ATP + Pyruvate + H2O <=> AMP + Phosphoenolpyruvate + Orthophosphate (R00199, EC 2.7.9.2). Catalysed by pyruvate, water dikinase: ppsA_2 (Pan161_15950), ppsA_3 (Pan161_32140), ppsA_4 (Pan161_52970). Alternatively: ATP + Pyruvate + Orthophosphate <=> AMP + Phosphoenolpyruvate + Diphosphate (R00206, EC 2.7.9.1). Catalysed by pyruvate, orthophosphate dikinase: ppdK (Pan161_23520).
3) Phosphoenolpyruvate <=> Oxaloacetate. Reaction R00345.
* Alternative to steps 2-3: Pyruvate <=> Oxaloacetate. ATP + Pyruvate + HCO3- <=> ADP + Orthophosphate + Oxaloacetate (R00344, EC 6.4.1.1). Catalysed by pyruvate carboxylase: cfiB (Pan161_47660).
4) Oxaloacetate <=> (S)-Malate. Reaction R00342 (mdh_2), as in step 8 of reaction sequence 10.
5) (S)-Malate <=> Fumarate. Reaction R01082 (fumC), as in step 7 of reaction sequence 10.
6) Fumarate <=> Succinate. Reaction R02164 (frdA, frdB), as in step 6 of reaction sequence 10.
7) Succinate <=> Succinyl-CoA. Reaction R00405 (sucD_2, sucC), as in step 4 of reaction sequence 12.
8) Succinyl-CoA <=> 2-Oxoglutarate. Reaction R01197 (korA, korB), as in the alternative to steps 1-2 of reaction sequence 12.
9) 2-Oxoglutarate <=> Isocitrate. Reaction R00267.
10) Isocitrate <=> cis-Aconitate. Reaction R01900 (acn), as in step 2 of reaction sequence 17.
11) cis-Aconitate <=> Citrate. Reaction R01325 (acn), as in step 2 of reaction sequence 17.
12) Citrate <=> (3S)-Citryl-CoA. Reaction R01322.
13) (3S)-Citryl-CoA <=> Oxaloacetate + Acetyl-CoA. Reaction R00354.

## Reaction sequence 34 (genes listed for only part of it)
1) 5-Phospho-alpha-D-ribose 1-diphosphate <=> 1-(5-Phospho-D-ribosyl)-ATP. 1-(5-Phospho-D-ribosyl)-ATP + Diphosphate <=> ATP + 5-Phospho-alpha-D-ribose 1-diphosphate (R01071, EC 2.4.2.17). Catalysed by ATP phosphoribosyltransferase: hisG (Pan161_47410).
2) 1-(5-Phospho-D-ribosyl)-ATP <=> Phosphoribosyl-AMP. Reaction R04035.
3) Phosphoribosyl-AMP <=> 5-(5-Phospho-D-ribosylaminoformimino)-1-(5-phosphoribosyl)-imidazole-4-carboxamide. Reaction R04037.
4) 5-(5-Phospho-D-ribosylaminoformimino)-1-(5-phosphoribosyl)-imidazole-4-carboxamide <=> N-(5'-Phospho-D-1'-ribulosylformimino)-5-amino-1-(5''-phospho-D-ribosyl)-4-imidazolecarboxamide (R04640, EC 5.3.1.16). Catalysed by phosphoribosylformimino-5-aminoimidazole carboxamide ribotide isomerase: hisA (Pan161_24510).
5) N-(5'-Phospho-D-1'-ribulosylformimino)-5-amino-1-(5''-phospho-D-ribosyl)-4-imidazolecarboxamide <=> D-erythro-1-(Imidazol-4-yl)glycerol 3-phosphate. N-(5'-Phospho-D-1'-ribulosylformimino)-5-amino-1-(5''-phospho-D-ribosyl)-4-imidazolecarboxamide + L-Glutamine <=> D-erythro-1-(Imidazol-4-yl)glycerol 3-phosphate + 1-(5'-Phosphoribosyl)-5-amino-4-imidazolecarboxamide + L-Glutamate (R04558, EC 4.3.2.10). Catalysed by imidazole glycerol-phosphate synthase subunit HisF: hisF (Pan161_02310); imidazole glycerol-phosphate synthase subunit HisH: hisH1 (Pan161_24520).
6) D-erythro-1-(Imidazol-4-yl)glycerol 3-phosphate <=> 3-(Imidazol-4-yl)-2-oxopropyl phosphate. D-erythro-1-(Imidazol-4-yl)glycerol 3-phosphate <=> 3-(Imidazol-4-yl)-2-oxopropyl phosphate + H2O (R03457, EC 4.2.1.19). Catalysed by imidazoleglycerol-phosphate dehydratase: hisB (Pan161_28140).
7) 3-(Imidazol-4-yl)-2-oxopropyl phosphate <=> L-Histidinol phosphate. L-Histidinol phosphate + 2-Oxoglutarate <=> 3-(Imidazol-4-yl)-2-oxopropyl phosphate + L-Glutamate (R03243, EC 2.6.1.9). Catalysed by histidinol-phosphate aminotransferase: hisC (Pan161_28150).
8) L-Histidinol phosphate <=> L-Histidinol. L-Histidinol phosphate + H2O <=> L-Histidinol + Orthophosphate (R03013, EC 3.1.3.15). Catalysed by histidinol-phosphatase: hisN_1 (Pan161_10060).
9) L-Histidinol <=> L-Histidinal. L-Histidinol + NAD+ <=> L-Histidinal + NADH + H+ (R03012, EC 1.1.1.23). Catalysed by histidinol dehydrogenase: hisD (Pan161_12280).
10) L-Histidinal <=> L-Histidine. L-Histidinal + H2O + NAD+ <=> L-Histidine + NADH + H+ (R01163, EC 1.1.1.23). Catalysed by histidinol dehydrogenase: hisD.

## Reaction sequence 35 (genes listed for only part of it)
1) UDP-N-acetyl-alpha-D-glucosamine <=> UDP-3-O-(3-hydroxytetradecanoyl)-N-acetylglucosamine. (3R)-3-Hydroxytetradecanoyl-[acyl-carrier protein] + UDP-N-acetyl-alpha-D-glucosamine <=> Acyl-carrier protein + UDP-3-O-(3-hydroxytetradecanoyl)-N-acetylglucosamine (R04567, EC 2.3.1.129). Catalysed by UDP-N-acetylglucosamine acyltransferase: lpxA (Pan161_28540).
2) UDP-3-O-(3-hydroxytetradecanoyl)-N-acetylglucosamine <=> UDP-3-O-(3-hydroxytetradecanoyl)-D-glucosamine. UDP-3-O-(3-hydroxytetradecanoyl)-N-acetylglucosamine + H2O <=> UDP-3-O-(3-hydroxytetradecanoyl)-D-glucosamine + Acetate (R04587, EC 3.5.1.108). Catalysed by UDP-3-O-[3-hydroxymyristoyl] N-acetylglucosamine deacetylase: lpxC (Pan161_28550).
3) UDP-3-O-(3-hydroxytetradecanoyl)-D-glucosamine <=> UDP-2,3-bis(3-hydroxytetradecanoyl)glucosamine. UDP-3-O-(3-hydroxytetradecanoyl)-D-glucosamine + (3R)-3-Hydroxytetradecanoyl-[acyl-carrier protein] <=> UDP-2,3-bis(3-hydroxytetradecanoyl)glucosamine + Acyl-carrier protein (R04550, EC 2.3.1.191). Catalysed by UDP-3-O-[3-hydroxymyristoyl] glucosamine N-acyltransferase: lpxD (Pan161_23480).
4) UDP-2,3-bis(3-hydroxytetradecanoyl)glucosamine <=> Lipid X. Reaction R04549.
5) UDP-2,3-bis(3-hydroxytetradecanoyl)glucosamine + Lipid X <=> Lipid A disaccharide. UDP-2,3-bis(3-hydroxytetradecanoyl)glucosamine + Lipid X <=> UDP + Lipid A disaccharide (R04606, EC 2.4.1.182). Catalysed by lipid-A-disaccharide synthase: Pan161_30280.
6) Lipid A disaccharide <=> 2,3,2'3'-Tetrakis(3-hydroxytetradecanoyl)-D-glucosaminyl-1,6-beta-D-glucosamine 1,4'-bisphosphate. ATP + Lipid A disaccharide <=> ADP + 2,3,2'3'-Tetrakis(3-hydroxytetradecanoyl)-D-glucosaminyl-1,6-beta-D-glucosamine 1,4'-bisphosphate (R04657, EC 2.7.1.130). Catalysed by tetraacyldisaccharide 4'-kinase: lpxK (Pan161_29920).
7) 2,3,2'3'-Tetrakis(3-hydroxytetradecanoyl)-D-glucosaminyl-1,6-beta-D-glucosamine 1,4'-bisphosphate <=> 3-Deoxy-D-manno-octulosonyl-lipid IV(A). 2,3,2'3'-Tetrakis(3-hydroxytetradecanoyl)-D-glucosaminyl-1,6-beta-D-glucosamine 1,4'-bisphosphate + CMP-3-deoxy-D-manno-octulosonate <=> 3-Deoxy-D-manno-octulosonyl-lipid IV(A) + CMP (R04658, EC 2.4.99.12). Catalysed by 3-deoxy-D-manno-octulosonic-acid transferase: waaA (Pan161_14070).
8) 3-Deoxy-D-manno-octulosonyl-lipid IV(A) <=> KDO2-lipid IVA. 3-Deoxy-D-manno-octulosonyl-lipid IV(A) + CMP-3-deoxy-D-manno-octulosonate <=> KDO2-lipid IVA + CMP (R05074, EC 2.4.99.13). Catalysed by 3-deoxy-D-manno-octulosonic-acid transferase: waaA.
9) KDO2-lipid IVA <=> Lauroyl-KDO2-lipid IV(A). Dodecanoyl-[acyl-carrier protein] + KDO2-lipid IVA <=> Lauroyl-KDO2-lipid IV(A) + Acyl-carrier protein (R05146, EC 2.3.1.241). Catalysed by Kdo2-lipid IVA lauroyltransferase/acyltransferase: htrB (Pan161_25000).
10) Lauroyl-KDO2-lipid IV(A) <=> KDO2-lipid A. Reaction R05075.

## Reaction sequence 36 (genes listed for only part of it)
1) L-Glutamate <=> L-Glutamyl-tRNA(Glu). Reaction R05578.
2) L-Glutamyl-tRNA(Glu) <=> (S)-4-Amino-5-oxopentanoate. L-Glutamyl-tRNA(Glu) + NADPH + H+ <=> (S)-4-Amino-5-oxopentanoate + tRNA(Glu) + NADP+ (R04109, EC 1.2.1.70). Catalysed by glutamyl-tRNA reductase: hemA (Pan161_13730).
3) (S)-4-Amino-5-oxopentanoate <=> 5-Aminolevulinate. 5-Aminolevulinate <=> (S)-4-Amino-5-oxopentanoate (R02272, EC 5.4.3.8). Catalysed by glutamate-1-semialdehyde 2,1-aminomutase: hemL_1 (Pan161_43410), kat (Pan161_45760), hemL_2 (Pan161_47760).
4) 5-Aminolevulinate <=> Porphobilinogen. 2 5-Aminolevulinate <=> Porphobilinogen + 2 H2O (R00036, EC 4.2.1.24). Catalysed by porphobilinogen synthase: hemB (Pan161_44780).
5) Porphobilinogen <=> Hydroxymethylbilane. 4 Porphobilinogen + H2O <=> Hydroxymethylbilane + 4 Ammonia (R00084, EC 2.5.1.61). Catalysed by hydroxymethylbilane synthase: hemC (Pan161_55460).
6) Hydroxymethylbilane <=> Uroporphyrinogen III. Hydroxymethylbilane <=> Uroporphyrinogen III + H2O (R03165, EC 4.2.1.75). Catalysed by uroporphyrinogen III methyltransferase / synthase: nasF (Pan161_55850).
7) Uroporphyrinogen III <=> Coproporphyrinogen III. Uroporphyrinogen III <=> Coproporphyrinogen III + 4 CO2 (R03197, EC 4.1.1.37). Catalysed by uroporphyrinogen decarboxylase: hemE (Pan161_11120).
8) Coproporphyrinogen III <=> Protoporphyrinogen IX. Reaction R03220 or R06895.
9) Protoporphyrinogen IX <=> Protoporphyrin. Protoporphyrinogen IX + 3 Oxygen <=> Protoporphyrin + 3 Hydrogen peroxide (R03222, EC 1.3.3.4). Catalysed by protoporphyrinogen/coproporphyrinogen III oxidase: hemY (Pan161_11110).
10) Protoporphyrin <=> Heme. Protoporphyrin + Fe2+ <=> Heme + 2 H+ (R00310, EC 4.98.1.1). Catalysed by protoporphyrin/coproporphyrin ferrochelatase: hemH (Pan161_21350).

## Reaction sequence 37 (genes listed for only part of it)
1) D-Glyceraldehyde 3-phosphate + Pyruvate <=> 1-Deoxy-D-xylulose 5-phosphate. Pyruvate + D-Glyceraldehyde 3-phosphate <=> 1-Deoxy-D-xylulose 5-phosphate + CO2 (R05636, EC 2.2.1.7). Catalysed by 1-deoxy-D-xylulose-5-phosphate synthase: dxs_1 (Pan161_22300).
2) 1-Deoxy-D-xylulose 5-phosphate <=> 2-C-Methyl-D-erythritol 4-phosphate. 2-C-Methyl-D-erythritol 4-phosphate + NADP+ <=> 1-Deoxy-D-xylulose 5-phosphate + NADPH + H+ (R05688, EC 1.1.1.267). Catalysed by 1-deoxy-D-xylulose-5-phosphate reductoisomerase: dxr (Pan161_51440).
3) 2-C-Methyl-D-erythritol 4-phosphate <=> 4-(Cytidine 5'-diphospho)-2-C-methyl-D-erythritol. 2-C-Methyl-D-erythritol 4-phosphate + CTP <=> 4-(Cytidine 5'-diphospho)-2-C-methyl-D-erythritol + Diphosphate (R05633, EC 2.7.7.60). Catalysed by 2-C-methyl-D-erythritol 4-phosphate cytidylyltransferase: ispD (Pan161_56460).
4) 4-(Cytidine 5'-diphospho)-2-C-methyl-D-erythritol <=> 2-Phospho-4-(cytidine 5'-diphospho)-2-C-methyl-D-erythritol. 4-(Cytidine 5'-diphospho)-2-C-methyl-D-erythritol + ATP <=> 2-Phospho-4-(cytidine 5'-diphospho)-2-C-methyl-D-erythritol + ADP (R05634, EC 2.7.1.148). Catalysed by 4-diphosphocytidyl-2-C-methyl-D-erythritol kinase: ispE (Pan161_47230).
5) 2-Phospho-4-(cytidine 5'-diphospho)-2-C-methyl-D-erythritol <=> 2-C-Methyl-D-erythritol 2,4-cyclodiphosphate. 2-Phospho-4-(cytidine 5'-diphospho)-2-C-methyl-D-erythritol <=> 2-C-Methyl-D-erythritol 2,4-cyclodiphosphate + CMP (R05637, EC 4.6.1.12). Catalysed by 2-C-methyl-D-erythritol 2,4-cyclodiphosphate synthase: ispF (Pan161_24900).
6) 2-C-Methyl-D-erythritol 2,4-cyclodiphosphate <=> 1-Hydroxy-2-methyl-2-butenyl 4-diphosphate. 2-C-Methyl-D-erythritol 2,4-cyclodiphosphate + 2 Reduced ferredoxin <=> 1-Hydroxy-2-methyl-2-butenyl 4-diphosphate + H2O + 2 Oxidized ferredoxin (R08689, EC 1.17.7.1). Catalysed by (E)-4-hydroxy-3-methylbut-2-enyl-diphosphate synthase: ispG (Pan161_52320). Alternatively: 1-Hydroxy-2-methyl-2-butenyl 4-diphosphate + H2O + Oxidized flavodoxin <=> 2-C-Methyl-D-erythritol 2,4-cyclodiphosphate + Reduced flavodoxin (R10859, EC 1.17.7.3). Catalysed by (E)-4-hydroxy-3-methylbut-2-enyl-diphosphate synthase: ispG.
7) 1-Hydroxy-2-methyl-2-butenyl 4-diphosphate <=> Isopentenyl diphosphate. 1-Hydroxy-2-methyl-2-butenyl 4-diphosphate + 2 Reduced ferredoxin + 2 H+ <=> Isopentenyl diphosphate + 2 Oxidized ferredoxin + H2O (R05884, EC 1.17.7.4). Catalysed by 4-hydroxy-3-methylbut-2-en-1-yl diphosphate reductase: ispH (Pan161_45940).
8) Isopentenyl diphosphate <=> Dimethylallyl diphosphate. Reaction R01123.

## Reaction sequence 38 (genes listed for only part of it)
1) Malonyl-[acyl-carrier protein] <=> Malonyl-[acp] methyl ester. Reaction R09543.
2) Malonyl-[acp] methyl ester <=> 3-Ketoglutaryl-[acp] methyl ester. Malonyl-[acp] methyl ester + Malonyl-[acyl-carrier protein] <=> 3-Ketoglutaryl-[acp] methyl ester + CO2 + Acyl-carrier protein (R10115, EC 2.3.1.179). Catalysed by 3-oxoacyl-[acyl-carrier-protein] synthase II: fabF_1, fabF_2, fabF_3, fabF_4, fabF_5, fabF_6.
3) 3-Ketoglutaryl-[acp] methyl ester <=> 3-Hydroxyglutaryl-[acp] methyl ester. 3-Ketoglutaryl-[acp] methyl ester + NADPH + H+ <=> 3-Hydroxyglutaryl-[acp] methyl ester + NADP+ (R10116, EC 1.1.1.100). Catalysed by 3-oxoacyl-[acyl-carrier protein] reductase: fabG_5, fabG_8, fabG_10, ycdF_1.
4) 3-Hydroxyglutaryl-[acp] methyl ester <=> Enoylglutaryl-[acp] methyl ester. 3-Hydroxyglutaryl-[acp] methyl ester <=> Enoylglutaryl-[acp] methyl ester + H2O (R10117, EC 4.2.1.59). Catalysed by 3-hydroxyacyl-[acyl-carrier-protein] dehydratase: fabZ_1, fabZ_2, fabZ_3, fabZ_4.
5) Enoylglutaryl-[acp] methyl ester <=> Glutaryl-[acp] methyl ester. Enoylglutaryl-[acp] methyl ester + NADPH + H+ <=> Glutaryl-[acp] methyl ester + NADP+ (R10118, EC 1.3.1.10). Catalysed by enoyl-[acyl-carrier protein] reductase I: fabI_1, fabI_2.
6) Glutaryl-[acp] methyl ester <=> 3-Ketopimeloyl-[acp] methyl ester. Glutaryl-[acp] methyl ester + Malonyl-[acyl-carrier protein] <=> 3-Ketopimeloyl-[acp] methyl ester + CO2 + Acyl-carrier protein (R10119, EC 2.3.1.179). Catalysed by 3-oxoacyl-[acyl-carrier-protein] synthase II: fabF_1, fabF_2, fabF_3, fabF_4, fabF_5, fabF_6.
7) 3-Ketopimeloyl-[acp] methyl ester <=> 3-Hydroxypimeloyl-[acp] methyl ester. 3-Ketopimeloyl-[acp] methyl ester + NADPH + H+ <=> 3-Hydroxypimeloyl-[acp] methyl ester + NADP+ (R10120, EC 1.1.1.100). Catalysed by 3-oxoacyl-[acyl-carrier protein] reductase: fabG_5, fabG_8, fabG_10, ycdF_1.
8) 3-Hydroxypimeloyl-[acp] methyl ester <=> Enoylpimeloyl-[acp] methyl ester. 3-Hydroxypimeloyl-[acp] methyl ester <=> Enoylpimeloyl-[acp] methyl ester + H2O (R10121, EC 4.2.1.59). Catalysed by 3-hydroxyacyl-[acyl-carrier-protein] dehydratase: fabZ_1, fabZ_2, fabZ_3, fabZ_4.
9) Enoylpimeloyl-[acp] methyl ester <=> Pimeloyl-[acyl-carrier protein] methyl ester. Enoylpimeloyl-[acp] methyl ester + NADPH + H+ <=> Pimeloyl-[acyl-carrier protein] methyl ester + NADP+ (R10122, EC 1.3.1.10). Catalysed by enoyl-[acyl-carrier protein] reductase I: fabI_1, fabI_2.
10) Pimeloyl-[acyl-carrier protein] methyl ester <=> Pimeloyl-[acyl-carrier protein]. Reaction R09725.

## Reaction sequence 39
1) L-Glutamyl-tRNA(Glu) <=> (S)-4-Amino-5-oxopentanoate. Reaction R04109 (hemA), as in step 2 of reaction sequence 36.
2) (S)-4-Amino-5-oxopentanoate <=> 5-Aminolevulinate. Reaction R02272 (hemL_1, kat, hemL_2), as in step 3 of reaction sequence 36.
3) 5-Aminolevulinate <=> Porphobilinogen. Reaction R00036 (hemB), as in step 4 of reaction sequence 36.
4) Porphobilinogen <=> Hydroxymethylbilane. Reaction R00084 (hemC), as in step 5 of reaction sequence 36.
5) Hydroxymethylbilane <=> Uroporphyrinogen III. Reaction R03165 (nasF), as in step 6 of reaction sequence 36.
6) Uroporphyrinogen III <=> Coproporphyrinogen III. Reaction R03197 (hemE), as in step 7 of reaction sequence 36.
7) Coproporphyrinogen III <=> Coproporphyrin III. Coproporphyrinogen III + 3 Oxygen <=> Coproporphyrin III + 3 Hydrogen peroxide (R04178, EC 1.3.3.15). Catalysed by protoporphyrinogen/coproporphyrinogen III oxidase: hemY.

Name of this pathway: Metabolic pathways - Gimesia algae
KEGG pathway gax01100
